# Phenylalanine metabolism - Cellulomonas sp. ATA003
KEGG pathway cela00360
Organism: Cellulomonas sp. ATA003 (Prokaryotes > Bacteria > Actinomycetota > Cellulomonas)
Genes are placed on KEGG's reference pathway by orthology. The organism may not use every step.
Only part of this genome's gene assignments is listed here.
Class: Metabolism > Amino acid metabolism

Reactions:
Phenylpyruvate <=> L-Phenylalanine. L-Phenylalanine + 2-Oxoglutarate <=> Phenylpyruvate + L-Glutamate (R00694, EC 2.6.1.9). Catalysed by histidinol-phosphate aminotransferase: hisC (REH70_19655).
